Aflatoxin biosynthesis in Nitrosospira multiformis (strain ATCC 25196 / NCIMB 11849)
Subsystem of Path2Models BMID000000140615, a genome-scale metabolic model of Nitrosospira multiformis (strain ATCC 25196 / NCIMB 11849). It holds 1 reaction and 4 genes.
The model assigns no subsystems; reactions are grouped by the KEGG pathway of their KEGG reaction, so a group may be only a fragment of its pathway. Arrows are two-way because the pipeline did not curate directions.

- H(+) + malonyl-CoA(5-) + ADP + phosphate <=> acetyl-CoA(4-) + ATP + bicarbonate in the intracellular. Acetyl-CoA:carbon-dioxide ligase (ADP-forming) (EC 6.4.1.2), encoded by Nmul_A1810 or Nmul_A1910 or Nmul_A2752 or Nmul_A2753.

Genes: Nmul_A1810, Nmul_A1910, Nmul_A2752, Nmul_A2753